fisetin_model (AndrasHartmann/OptPipe): genome-scale metabolic model of an organism or community that the file does not name
File fisetin_model.xml in the GitHub repository AndrasHartmann/OptPipe.

The model has 559 reactions, 416 metabolites and 479 genes. Metabolites by compartment: cytoplasm 347, extracellular 69.

Subsystems (reactions, genes):
- Transport Extracellular: 79, 78
- Exchange: 79, 12
- Cofactor and Prosthetic Group Biosynthesis: 54, 54
- Nucleotide Salvage Pathway: 48, 48
- Reactions with no subsystem: 27, 15
- Alternate Carbon Metabolism: 26, 24
- Purine and Pyrimidine Biosynthesis: 22, 22
- Membrane Lipid Metabolism: 20, 20
- Arginine and Proline Metabolism: 19, 19
- Tyrosine Tryptophan and Phenylalanine Metabolism: 16, 16
- Valine Leucine and Isoleucine Metabolism: 15, 15
- GlycolysisGluconeogenesis: 14, 14
- heterologous: 14, 6
- Oxidative Phosphorylation: 13, 30
- Threonine and Lysine Metabolism: 13, 13
- Citric Acid Cycle: 10, 9
- Histidine Metabolism: 10, 10
- Alanine and Aspartate Metabolism: 10, 10
- Cysteine Metabolism: 9, 9
- Methionine Metabolism: 9, 9
- Anaplerotic reactions: 8, 8
- Pentose Phosphate Pathway: 8, 8
- Cell Envelope Biosynthesis: 8, 8
- Folate Metabolism: 7, 7
- Glycine and Serine Metabolism: 5, 5
- Exchange and demand reactions: 4, 0
- Pyruvate Metabolism: 3, 3
- Glutamate metabolism: 3, 3
- Unassigned: 2, 3
- Glyoxylate Metabolism: 1, 1
- Organic acid: 1, 1
- Leakage: 1, 0
- slipe: 1, 0

Biomass reaction biomass a: 47.7 ATP C10H12N5O13P3 + Protein + 0.01 DNA + 0.05 RNA + 0.028 PHOSPHOLIPID + 0.095 PEPTIDOGLYCAN + 0.095 ARABINOGALACTAN + 0.102 MYCOLICACID => 47.7 ADP C10H12N5O10P2 + 47.7 Phosphate